One subsystem of Path2Models BMID000000140579, a genome-scale metabolic model of Acidiphilium multivorum (strain DSM 11245 / JCM 8867 / AIU301): 6 reactions and 10 genes.
The model assigns no subsystems; reactions are grouped by the KEGG pathway of their KEGG reaction, so a group may be only a fragment of its pathway. Arrows are two-way because the pipeline did not curate directions.

1. (S)-3-Hydroxybutanoyl-CoA hydro-lyase, EC 4.2.1.-, 4.2.1.116, 4.2.1.17, 4.2.1.55
   H2O + crotonoyl-CoA(4-) ⇌ (S)-3-hydroxybutanoyl-CoA(4-)  (intracellular)
   Genes: ACMV_12450 or ACMV_14970 or MetaCyc_GI8V_6_MONOMER
   KEGG R03026

2. Anthranilate,NADH:oxygen oxidoreductase (1,2-hydroxylating, deaminating, decarboxylating), EC 1.14.12.1
   3 H(+) + NADH(2-) + anthranilate + dioxygen ⇌ CO(2) + NH4(+) + catechol + NAD(+)  (intracellular)
   Genes: ACMV_P1_01400 or ACMV_P1_01410
   KEGG R00823

3. Anthranilate,NADPH:oxygen oxidoreductase (1,2-hydroxylating, deaminating, decarboxylating), EC 1.14.12.1
   3 H(+) + anthranilate + dioxygen + NADPH ⇌ CO(2) + NH4(+) + catechol + NADP(+)  (intracellular)
   Genes: ACMV_P1_01400 or ACMV_P1_01410
   KEGG R00825

4. Acylamide aminohydrolase, EC 3.5.1.13, 3.5.1.4, 3.5.5.1
   H2O + benzamide ⇌ NH4(+) + benzoate  (intracellular)
   Genes: ACMV_02690 or ACMV_14540 or ACMV_32720
   KEGG R05590

5. Benzoyl phosphate phosphohydrolase, EC 3.6.1.7
   H2O + Benzoyl phosphate ⇌ 2 H(+) + benzoate + phosphate  (intracellular)
   Genes: ACMV_30080
   KEGG R01421

6. benzamide hydro-lyase, EC 4.2.1.84
   H2O + benzonitrile ⇌ benzamide  (intracellular)
   Genes: ACMV_08140
   KEGG R05596

Genes: ACMV_12450, ACMV_14970, MetaCyc_GI8V_6_MONOMER, ACMV_P1_01400, ACMV_P1_01410, ACMV_30080, ACMV_08140, ACMV_02690, ACMV_14540, ACMV_32720

Subsystem: Aminobenzoate degradation